Pantoea_agglomerans_299R_SEED_model (roschlec/phdproject): Reactions with no subsystem (part 4 of 4)
Organism: Pantoea agglomerans 299R
507 reactions and 332 genes.

- H2O + Deoxylimonate <=> H+ + Deoxylimononic acid D-ring-lactone in the cytosol_0. Deoxylimonate A-ring-lactonohydrolase (EC 3.1.1.46), encoded by fig|6666666.267997.peg.3535.
- FADH2 + Ubiquinone-8 => FAD + H+ + Ubiquinol-8 in the cytosol_0. succinate dehyrdogenase, encoded by (fig|6666666.267997.peg.2864 and fig|6666666.267997.peg.2865) or fig|6666666.267997.peg.2867 or fig|6666666.267997.peg.2866.
- CMP-N-acetylneuraminate + GT1a <=> CMP + H+ + GQ1 in the cytosol_0. rxn03463 (EC 2.4.99.8), encoded by fig|6666666.267997.peg.2497.
- Neu5Ac + GT1b <=> H2O + GQ1 in the cytosol_0. Acylneuraminyl hydrolase (EC 3.2.1.18), encoded by fig|6666666.267997.peg.70 or fig|6666666.267997.peg.3299.
- H2O + LACT <=> D-Glucose + Galactose in the cytosol_0. Lactose galactohydrolase (EC 3.2.1.108, 3.2.1.23), encoded by (fig|6666666.267997.peg.1015 or fig|6666666.267997.peg.2069 or fig|6666666.267997.peg.82) or (fig|6666666.267997.peg.82 or fig|6666666.267997.peg.2069 or fig|6666666.267997.peg.1015).
- D-Glucose <=> D-Fructose in the cytosol_0. D glucose aldose ketose isomerase (EC 5.3.1.5), encoded by fig|6666666.267997.peg.751 or fig|6666666.267997.peg.4233.
- ATP + D-Fructose <=> ADP + H+ + D-fructose-6-phosphate in the cytosol_0. ATP:D-fructose 6-phosphotransferase (EC 2.7.1.1, 2.7.1.4), encoded by fig|6666666.267997.peg.1505.
- ADP + D-fructose-6-phosphate <=> AMP + 2 H+ + D-fructose-1,6-bisphosphate in the cytosol_0. ADP:D-fructose-6-phosphate 1-phosphotransferase (EC 2.7.1.146), encoded by fig|6666666.267997.peg.1185 or fig|6666666.267997.peg.714 or fig|6666666.267997.peg.3831 or fig|6666666.267997.peg.3074 or fig|6666666.267997.peg.1669.
- NAD + D-mannitol-1-phosphate <=> NADH + H+ + D-fructose-6-phosphate in the cytosol_0. D-Mannitol-1-phosphate:NAD+ 5-oxidoreductase (EC 1.1.1.17), encoded by fig|6666666.267997.peg.5 or fig|6666666.267997.peg.5.
- D-mannose-6-phosphate <=> D-fructose-6-phosphate in the cytosol_0. D mannose 6 phosphate aldose ketose isomerase (EC 5.3.1.8), encoded by fig|6666666.267997.peg.2038 or fig|6666666.267997.peg.2083 or fig|6666666.267997.peg.3002.
- D-glucose-6-phosphate <=> D-fructose-6-phosphate in the cytosol_0. D glucose 6 phosphate aldose ketose isomerase (EC 5.3.1.9), encoded by fig|6666666.267997.peg.4233.
- H2O + D-Fructose 2,6-bisphosphate <=> Phosphate + 2 H+ + D-fructose-6-phosphate in the cytosol_0. beta D fructose 2 6 bisphosphate 2 phosphohydrolase (EC 3.1.3.46), encoded by fig|6666666.267997.peg.687.
- H2O + alpha-Methyl-D-glucoside <=> D-Glucose + Methanol in the cytosol_0. beta-glucosidase (methyl-alpha-D-glucoside) (EC 3.2.1.21), encoded by fig|6666666.267997.peg.3299 or fig|6666666.267997.peg.70.
- H2O + beta-Methylglucoside <=> D-Glucose + Methanol in the cytosol_0. beta-glucosidase (EC 3.2.1.21), encoded by fig|6666666.267997.peg.70 or fig|6666666.267997.peg.3299.
- Maltose + Maltohexaose <=> D-Glucose + Maltoheptaose in the cytosol_0. Amylomaltase (maltohexaose) (EC 2.4.1.25), encoded by fig|6666666.267997.peg.1982 or fig|6666666.267997.peg.2769.
- Phosphate + Maltoheptaose <=> Glucose-1-phosphate + Maltohexaose in the cytosol_0. Maltodextrin phosphorylase (maltoheptaose), encoded by fig|6666666.267997.peg.2770 or fig|6666666.267997.peg.1981.
- Phosphate + Maltopentaose <=> Glucose-1-phosphate + Maltotetraose in the cytosol_0. Maltodextrin phosphorylase (maltopentaose), encoded by fig|6666666.267997.peg.2770 or fig|6666666.267997.peg.1981.
- Phosphate + Glycogen <=> Glucose-1-phosphate + glycogen(n-1) in the cytosol_0. 1 4 alpha glucan branching enzyme, encoded by (fig|6666666.267997.peg.2770 or fig|6666666.267997.peg.1981) or fig|6666666.267997.peg.2785.
- Phosphate + Maltohexaose <=> Glucose-1-phosphate + Maltopentaose in the cytosol_0. Maltodextrin phosphorylase (maltohexaose), encoded by fig|6666666.267997.peg.2770 or fig|6666666.267997.peg.1981.
- ADPglucose + glycogen(n-1) <=> ADP + Glycogen in the cytosol_0. glycogen synthase (ADPGlc) (EC 2.4.1.21), encoded by fig|6666666.267997.peg.2786.
- H2O2 + Methanol <=> 2 H2O + Formaldehyde in the cytosol_0. methanol hydrogen peroxide oxidoreductase (EC 1.11.1.21, 1.11.1.6, 1.11.1.7), encoded by (fig|6666666.267997.peg.448 or fig|6666666.267997.peg.453 or fig|6666666.267997.peg.1372) or fig|6666666.267997.peg.1372.
- NAD + Formaldehyde + Mycothiol <=> NADH + H+ + S-Formylmycothiol in the cytosol_0. formaldehyde:NAD+ oxidoreductase (mycothiol-formylating) (EC 1.2.1.-, 1.2.1.66), encoded by fig|6666666.267997.peg.3492 or fig|6666666.267997.peg.2790.
- 2-Dehydropantoate <=> Formaldehyde + 3-Methyl-2-oxobutanoate in the cytosol_0. 2 dehydropantoate formaldehyde lyase 3 methyl 2 oxobutanoate forming (EC 2.1.2.11, 4.1.2.12), encoded by fig|6666666.267997.peg.1051.
- H2O + GA1 <=> Galactose + GA2 in the cytosol_0. Gal beta1 3GalNAc beta1 4Gal beta1 4Glc beta1 1Cer galactohydrolase (EC 3.2.1.23), encoded by fig|6666666.267997.peg.1015 or fig|6666666.267997.peg.2069 or fig|6666666.267997.peg.82.
- H2O + GM2 <=> Neu5Ac + GA2 in the cytosol_0. rxn06752 (EC 3.2.1.18), encoded by fig|6666666.267997.peg.70 or fig|6666666.267997.peg.3299.
- Neu5Ac + LacCer <=> H2O + GM3 in the cytosol_0. rxn06394 (EC 3.2.1.18), encoded by fig|6666666.267997.peg.70 or fig|6666666.267997.peg.3299.
- H2O + GT1b <=> Neu5Ac + GD1b in the cytosol_0. rxn03467 (EC 3.2.1.18), encoded by fig|6666666.267997.peg.70 or fig|6666666.267997.peg.3299.
- Neu5Ac + GM1 <=> H2O + GD1a in the cytosol_0. rxn06760 (EC 3.2.1.18), encoded by fig|6666666.267997.peg.70 or fig|6666666.267997.peg.3299.
- CMP-N-acetylneuraminate + GD1a <=> CMP + H+ + GT1b in the cytosol_0. rxn03185 (EC 2.4.99.8), encoded by fig|6666666.267997.peg.2497.
- CMP-N-acetylneuraminate + GM1 <=> CMP + H+ + GD1b in the cytosol_0. rxn06759 (EC 2.4.99.8), encoded by fig|6666666.267997.peg.2497.
- ATP + Nucleoside phosphate <=> ADP + NDP in the cytosol_0. ATP:nucleoside-phosphate phosphotransferase (EC 2.7.4.4), encoded by fig|6666666.267997.peg.1872 or fig|6666666.267997.peg.2451.
- O2 + FMNH2 + Sulfoacetate => H2O + Glyoxalate + FMN + H+ + Sulfite in the cytosol_0. FMNH2-dependent monooxygenase (sulfoacetate), encoded by fig|6666666.267997.peg.1434.
- Acetyl-CoA + Spermidine => CoA + H+ + N8-Acetylspermidine in the cytosol_0. Spermidine acetyltransferase (N8) (EC 2.3.1.57), encoded by fig|6666666.267997.peg.1197.
- NADH + H+ + 2-C-methyl-D-erythritol2-4-cyclodiphosphate => H2O + NAD + 1-Hydroxy-2-methyl-2-butenyl 4-diphosphate in the cytosol_0. 2C methyl D erythritol 2 4 cyclodiphosphate dehydratase, encoded by fig|6666666.267997.peg.336.
- NAD + (R)-Mandelate <=> NADH + H+ + Benzoylformate in the cytosol_0. rxn02687 (EC 1.1.1.379, 1.2.1.-), encoded by fig|6666666.267997.peg.3492 or fig|6666666.267997.peg.2790.
- ATP + Volemulose <=> ADP + Sedoheptulose 1-phosphate in the cytosol_0. ATP sedoheptulose 1 phosphotransferase (EC 2.7.1.3), encoded by fig|6666666.267997.peg.4101.
- NADH + 2 H+ + Riboflavin <=> NAD + Reduced riboflavin in the cytosol_0. reduced riboflavin NAD plus oxidoreductase (EC 1.5.1.30, 1.5.1.41), encoded by fig|6666666.267997.peg.708.
- H+ + ALCTT => CO2 + ACTN in the cytosol_0. 2-Acetolactate carboxy-lyase (EC 4.1.1.5), encoded by fig|6666666.267997.peg.1471.
- NAD + TTP <=> NADP + H+ + dTDP in the cytosol_0. NAD kinase (dTTP) (EC 2.7.1.23), encoded by fig|6666666.267997.peg.286.
- 24 UDP-N-acetylglucosamine + Palmitoyllipoteichoic acid (n=24), linked, unsubstituted <=> 24 UDP + Palmitoyllipoteichoic acid (n=24), linked, N-acetyl-D-glucosamine in the cytosol_0. palmitoyl-lipoteichoic acid synthesis (n=24), linked, N-acetylglucosamine substituted (EC 2.7.8.-), encoded by fig|6666666.267997.peg.2205.
- H2O + gly-pro-L => Glycine + L-Proline in the cytosol_0. methionyl aminopeptidase, encoded by fig|6666666.267997.peg.3864 or fig|6666666.267997.peg.1679 or fig|6666666.267997.peg.1780 or fig|6666666.267997.peg.2383 or fig|6666666.267997.peg.327 or fig|6666666.267997.peg.2383.
- O2 + 2 2-Methylbutyryl-CoA <=> 2 H2O + 2 Tiglyl-CoA in the cytosol_0. (S)-2-methylbutanoyl-CoA:oxygen 2,3-oxidoreductase (EC 1.3.99.2), encoded by fig|6666666.267997.peg.1769.
- ATP + CoA + fa4 => PPi + AMP + fa4coa in the cytosol_0. FACOAL150(anteiso) (EC 6.2.1.3), encoded by fig|6666666.267997.peg.2617.
- L-Lactate + Ubiquinone-8 => Pyruvate + Ubiquinol-8 in the cytosol_0. lactate oxidation (EC 1.1.2.3), encoded by fig|6666666.267997.peg.1024.
- Citramalyl-CoA <=> H2O + Itaconyl-CoA in the cytosol_0. Citramalyl-CoA hydro-lyase (EC 4.2.1.56), encoded by fig|6666666.267997.peg.781.
- 24 UDP-N-acetylglucosamine + Anteisopentadecanoyllipoteichoic acid (n=24), linked, unsubstituted <=> 24 UDP + Anteisopentadecanoyllipoteichoic acid (n=24), linked, N-acetyl-D-glucosamine in the cytosol_0. anteisopentadecanoyl-lipoteichoic acid synthesis (n=24), linked, N-acetylglucosamine substituted (EC 2.7.8.-), encoded by fig|6666666.267997.peg.2205.
- H2O + H+ + Biuret <=> CO2 + NH3 + Urea in the cytosol_0. Biuret amidohydrolase (EC 3.5.1.84), encoded by fig|6666666.267997.peg.2400.
- D-Ribose <=> D-Ribulose in the cytosol_0. D ribose aldose ketose isomerase (EC 5.3.1.20), encoded by fig|6666666.267997.peg.3253.
- ATP + H2CO3 + AIR => ADP + Phosphate + H+ + 5'-Phosphoribosyl-4-carboxy-5-aminoimidazole in the cytosol_0. NCAIR synthetase and NCAIR mutase, encoded by fig|6666666.267997.peg.701 and fig|6666666.267997.peg.702.
- O2 + FMNH2 + hexanesulfonate => H2O + FMN + H+ + Sulfite + hexanal in the cytosol_0. FMN-dependent monooxygenase (hexanesulfonate), encoded by fig|6666666.267997.peg.1434.
- NADH + H+ + 14-methyl-trans-pentadec-2-enoyl-ACP => NAD + 14-methyl-pentadecanoyl-ACP in the cytosol_0. 14-methyl-trans-pentadec-2-enoyl-ACP:NAD+ oxidoreductase (A-specific) (EC 1.3.1.0), encoded by fig|6666666.267997.peg.3213.
- H2O + AIR <=> 0.5 O2 + Phosphate + H+ + Glycolaldehyde + Toxopyrimidine in the cytosol_0. 4-amino-5-hydroxymethyl-2-methylpyrimidine synthetase, encoded by fig|6666666.267997.peg.1042.
- ATP + NH3 + Undecaprenyl-diphospho-N-acetylmuramoyl-(N-acetylglucosamine)-L-alanyl-D-glutamyl-L-lysyl-D-alanyl-D-alanine => ADP + Phosphate + H+ + Undecaprenyl-diphospho-N-acetylmuramoyl-(N-acetylglucosamine)-L-alanyl-D-glutaminyl-L-lysyl-D-alanyl-D-alanine in the cytosol_0. Undecaprenyl-diphospho-N-acetylmuramoyl-(N-acetylglucosamine)- (EC 6.3.1.2), encoded by fig|6666666.267997.peg.1555.
- NADH + H+ + 10-methyl-trans-undec-2-enoyl-ACP => NAD + 10-methyl-undecanoyl-ACP in the cytosol_0. 10-methyl-trans-undec-2-enoyl-ACP:NAD+ oxidoreductase (A-specific) (EC 1.3.1.0), encoded by fig|6666666.267997.peg.3213.
- NADH + H+ + 6-methyl-trans-hept-2-enoyl-ACP => NAD + 6-methyl-heptanoyl-ACP in the cytosol_0. 6-methyl-trans-hept-2-enoyl-ACP:NAD+ oxidoreductase (A-specific) (EC 1.3.1.0), encoded by fig|6666666.267997.peg.3213.
- H+ + dATP + GMP <=> GDP + dADP in the cytosol_0. guanylate kinase (GMP:dATP), encoded by fig|6666666.267997.peg.1872 or fig|6666666.267997.peg.2451.
- NAD + 5beta-Cholestane-3alpha,7alpha,26-triol <=> NADH + H+ + 3alpha,7alpha-Dihydroxy-5beta-cholestan-26-al in the cytosol_0. rxn03282 (EC 1.1.1.1), encoded by fig|6666666.267997.peg.1410 or fig|6666666.267997.peg.3858 or fig|6666666.267997.peg.1080 or fig|6666666.267997.peg.3715 or fig|6666666.267997.peg.2357 or fig|6666666.267997.peg.2571 or fig|6666666.267997.peg.4200 or fig|6666666.267997.peg.3339.
- => RNA transcription in the cytosol_0. RNA transcription, encoded by fig|6666666.267997.peg.207 and unknown gene and fig|6666666.267997.peg.200 and unknown gene and fig|6666666.267997.peg.1726 and fig|6666666.267997.peg.1038 and fig|6666666.267997.peg.1070 and fig|6666666.267997.peg.791 and fig|6666666.267997.peg.1037 and fig|6666666.267997.peg.299 and fig|6666666.267997.peg.502 and unknown genes.
- H2O + Ala-Leu => L-Alanine + L-Leucine in the cytosol_0. aminopeptidase (EC 3.4.13.18), encoded by fig|6666666.267997.peg.3864 or fig|6666666.267997.peg.1679 or fig|6666666.267997.peg.1780 or fig|6666666.267997.peg.2383 or fig|6666666.267997.peg.327 or fig|6666666.267997.peg.2383.
- H2O + 3',5'-Cyclic nucleotide <=> Nucleoside 5'-phosphate in the cytosol_0. 3',5'-Cyclic-nucleotide 5'-nucleotidohydrolase (EC 3.1.4.17), encoded by fig|6666666.267997.peg.375 or fig|6666666.267997.peg.220.
- NAD + Secondary alcohol <=> NADH + H+ + Ketone in the cytosol_0. Secondary_alcohol:NAD+ oxidoreductase (EC 1.1.1.1), encoded by fig|6666666.267997.peg.1410 or fig|6666666.267997.peg.3858 or fig|6666666.267997.peg.1080 or fig|6666666.267997.peg.3715 or fig|6666666.267997.peg.2357 or fig|6666666.267997.peg.2571 or fig|6666666.267997.peg.4200 or fig|6666666.267997.peg.3339.
- ATP + CoA + fa12 => PPi + AMP + fa12coa in the cytosol_0. FACOAL170(anteiso) (EC 6.2.1.3), encoded by fig|6666666.267997.peg.2617.
- O2 + 2-Octaprenyl-6-methoxyphenol => H2O + 2-Octaprenyl-6-methoxy-1,4-benzoquinone in the cytosol_0. 2-octaprenyl-6-methoxyphenol hydroxylase, encoded by fig|6666666.267997.peg.2689.
- => Protein biosynthesis in the cytosol_0. Protein biosynthesis, encoded by fig|6666666.267997.peg.3798 and fig|6666666.267997.peg.1062 and fig|6666666.267997.peg.202 and fig|6666666.267997.peg.1738 and fig|6666666.267997.peg.2910 and fig|6666666.267997.peg.1768 and fig|6666666.267997.peg.1036 and fig|6666666.267997.peg.1057 and fig|6666666.267997.peg.424 and fig|6666666.267997.peg.473 and fig|6666666.267997.peg.4061 and fig|6666666.267997.peg.1053 and fig|6666666.267997.peg.1071 and fig|6666666.267997.peg.888 and unknown gene and fig|6666666.267997.peg.1722 and fig|6666666.267997.peg.1060 and fig|6666666.267997.peg.1065 and fig|6666666.267997.peg.1052 and fig|6666666.267997.peg.1061 and (fig|6666666.267997.peg.1240 or fig|6666666.267997.peg.1802) and fig|6666666.267997.peg.2708 and fig|6666666.267997.peg.4059 and unknown genes and fig|6666666.267997.peg.30 and fig|6666666.267997.peg.2709 and fig|6666666.267997.peg.1069 and fig|6666666.267997.peg.504 and fig|6666666.267997.peg.1054 and unknown gene and fig|6666666.267997.peg.1059 and fig|6666666.267997.peg.2909 and fig|6666666.267997.peg.1681 and fig|6666666.267997.peg.4062 and fig|6666666.267997.peg.138 and fig|6666666.267997.peg.3796 and fig|6666666.267997.peg.1063 and fig|6666666.267997.peg.1852 and fig|6666666.267997.peg.1535 and fig|6666666.267997.peg.2706 and fig|6666666.267997.peg.1537 and fig|6666666.267997.peg.1272 and fig|6666666.267997.peg.1538 and unknown gene and fig|6666666.267997.peg.802 and fig|6666666.267997.peg.1536 and fig|6666666.267997.peg.513 and fig|6666666.267997.peg.1853 and unknown gene and fig|6666666.267997.peg.2401 and fig|6666666.267997.peg.29 and unknown genes and fig|6666666.267997.peg.1068 and fig|6666666.267997.peg.2428 and fig|6666666.267997.peg.1056 and fig|6666666.267997.peg.3317 and fig|6666666.267997.peg.705 and fig|6666666.267997.peg.801 and fig|6666666.267997.peg.2911 and fig|6666666.267997.peg.2740 and fig|6666666.267997.peg.337 and fig|6666666.267997.peg.2548 and fig|6666666.267997.peg.1067 and fig|6666666.267997.peg.501 and fig|6666666.267997.peg.591 and fig|6666666.267997.peg.657 and fig|6666666.267997.peg.1058 and fig|6666666.267997.peg.790 and unknown gene and fig|6666666.267997.peg.577 and fig|6666666.267997.peg.1064 and fig|6666666.267997.peg.1739 and unknown gene.
- Acetyl-CoA + dTDP-4-amino-4,6-dideoxy-D-glucose => CoA + H+ + dTDP-4-acetamido-4,6-dideoxy-D-galactose in the cytosol_0. dTDP-4-amino-4,6-dideoxy-D-glucose acetyltransferase, encoded by fig|6666666.267997.peg.2201.
- H2O [cytosol_0] + ATP [cytosol_0] + 2 Citrate [extracellular_0] + fe3 [extracellular_0] => ADP [cytosol_0] + Phosphate [cytosol_0] + H+ [cytosol_0] + 2 Citrate [cytosol_0] + fe3 [cytosol_0]. iron (III) dicitrate transport via ABC system, encoded by fig|6666666.267997.peg.3396.
- Citrate <=> Isocitrate in the cytosol_0. citrate hydroxymutase (EC 4.2.1.3), encoded by fig|6666666.267997.peg.3236 and unknown gene and fig|6666666.267997.peg.3721 and unknown genes.
- H2O + Adenosine 3-5-bisphosphate => Phosphate + AMP in the cytosol_0. Adenosine 3 5 bisphosphate 3 phosphohydrolase (EC 3.1.3.7), encoded by fig|6666666.267997.peg.4066.
- H2O + 6-Phospho-beta-D-galactoside <=> Alcohol + H+ + 6-Phospho-D-galactose in the cytosol_0. 6-Phospho-beta-D-galactoside 6-phosphogalactohydrolase (EC 3.2.1.85), encoded by fig|6666666.267997.peg.2070.
- O2 + FMNH2 + butanesulfonate => H2O + FMN + H+ + Sulfite + Butanal in the cytosol_0. FMNH2-dependent monooxygenase (butanesulfonate) (EC 1.14.14.5), encoded by fig|6666666.267997.peg.1434.
- UDP-glucosamine <=> UDP-galactosamine in the cytosol_0. UDPglucosamine 4-epimerase (EC 5.1.3.16), encoded by fig|6666666.267997.peg.1317.
- H2O + 1,3-Bisphospho-D-glycerate => Phosphate + H+ + 3-Phosphoglycerate in the cytosol_0. 3-Phospho-D-glyceroyl phosphate phosphohydrolase (EC 3.6.1.7), encoded by fig|6666666.267997.peg.988.
- H2O + Arbutin-6P <=> D-glucose-6-phosphate + Quinol in the cytosol_0. Arbutin 6-phosphate glucohydrolase (EC 3.2.1.86), encoded by fig|6666666.267997.peg.2695.
- H2O + Salicin-6P => D-glucose-6-phosphate + Saligenin in the cytosol_0. 6 phospho beta glucosidase, encoded by fig|6666666.267997.peg.2695.
- ATP + Phycite <=> ADP + D-Erythritol 4-phosphate in the cytosol_0. ATP:erythritol 4-phosphotransferase (EC 2.7.1.27), encoded by fig|6666666.267997.peg.1812.
- 24 UDP-N-acetylglucosamine + Isopentadecanoyllipoteichoic acid (n=24), linked, unsubstituted <=> 24 UDP + Isopentadecanoyllipoteichoic acid (n=24), linked, N-acetyl-D-glucosamine in the cytosol_0. isopentadecanoyl-lipoteichoic acid synthesis (n=24), linked, N-acetylglucosamine substituted (EC 2.7.8.-), encoded by fig|6666666.267997.peg.2205.
- H2O + 5-Hydroxyisourate => CO2 + H+ + (R)-Allantoin in the cytosol_0. rxn04132, encoded by unknown gene.
- NADH + 2 O2 + 2 NO <=> NAD + H+ + 2 Nitrate in the cytosol_0. nitric oxide, NAD(P)H2:oxygen oxidoreductase (EC 1.14.12.17), encoded by fig|6666666.267997.peg.316.
- NADPH + 2 O2 + 2 NO <=> NADP + H+ + 2 Nitrate in the cytosol_0. nitric oxide, NADPH2:oxygen oxidoreductase (EC 1.14.12.17), encoded by fig|6666666.267997.peg.316.
- ATP + Viomycin <=> ADP + H+ + O-Phosphoviomycin in the cytosol_0. ATP:viomycin O-phosphotransferase (EC 2.7.1.103), encoded by fig|6666666.267997.peg.4216.
- H2O + Se-Adenosylselenohomocysteine <=> Adenosine + Selenohomocysteine in the cytosol_0. Se-Adenosylselenohomocysteine hydrolase (EC 3.3.1.1), encoded by fig|6666666.267997.peg.2430 or fig|6666666.267997.peg.4197.
- NAD + Diphthamide <=> H+ + Nicotinamide + EF-2 N-(ADP-D-ribosyl)diphthamide in the cytosol_0. NAD+:peptide-diphthamide N-(ADP-D-ribosyl)transferase (EC 2.4.2.36), encoded by fig|6666666.267997.peg.276.
- ATP + Protein histidine <=> ADP + H+ + Protein N-pros-phosphohistidine in the cytosol_0. ATP:protein-L-histidine N(pi)-phosphotransferase (EC 2.7.13.1), encoded by fig|6666666.267997.peg.3474.
- 24 UDP-N-acetylglucosamine + Isoheptadecanoyllipoteichoic acid (n=24), linked, unsubstituted <=> 24 UDP + Isoheptadecanoyllipoteichoic acid (n=24), linked, N-acetyl-D-glucosamine in the cytosol_0. isoheptadecanoyl-lipoteichoic acid synthesis (n=24), linked, N-acetylglucosamine substituted (EC 2.7.8.-), encoded by fig|6666666.267997.peg.2205.
- ATP + CoA + fa1 => PPi + AMP + fa1coa in the cytosol_0. FACOAL140(ISO) (EC 6.2.1.3), encoded by fig|6666666.267997.peg.2617.
- 2 DMAPP + Aspulvinone E <=> 2 PPi + 2 H+ + Aspulvinone H in the cytosol_0. Dimethylallyl-diphosphate:aspulvinone-E dimethylallyltransferase (EC 2.5.1.35), encoded by fig|6666666.267997.peg.4218.
- CMP-N-acetylneuraminate + GM2 <=> CMP + H+ + GD2 in the cytosol_0. rxn06750 (EC 2.4.99.8), encoded by fig|6666666.267997.peg.2497.
- ATP + CELB <=> ADP + H+ + cellobiose 6-phoshate in the cytosol_0. ATP:cellobiose 6-phosphotransferase (EC 2.7.1.85), encoded by fig|6666666.267997.peg.870.
- H2O + cellobiose 6-phoshate => D-Glucose + D-glucose-6-phosphate in the cytosol_0. 6 phospho beta D glucosyl 1 4 D glucose 6 phosphoglucohydrolase (EC 3.2.1.86), encoded by fig|6666666.267997.peg.2695 or fig|6666666.267997.peg.2695.
- H+ + Benzylpenicilloic acid <=> H2O + Penicillin G in the cytosol_0. rxn11599 (EC 3.5.2.6), encoded by fig|6666666.267997.peg.1619 or fig|6666666.267997.peg.3104.
- H+ + Malonate => CO2 + Acetate in the cytosol_0. malonate carboxy lyase biotin independentbiotin dependent (EC 4.1.1.88, 4.1.1.89), encoded by fig|6666666.267997.peg.2778 and fig|6666666.267997.peg.2783 and fig|6666666.267997.peg.2776 and fig|6666666.267997.peg.2780 and fig|6666666.267997.peg.2777 and fig|6666666.267997.peg.2779 and fig|6666666.267997.peg.2782.
- O2 + FMNH2 + ethanesulfonate => H2O + FMN + H+ + Acetaldehyde + Sulfite in the cytosol_0. FMNH2-dependent monooxygenase (ethanesulfonate), encoded by fig|6666666.267997.peg.1434.
- Isopentenyldiphosphate + pendp => PPi + H+ + all-trans-Hexaprenyl diphosphate in the cytosol_0. PPTT (EC 2.5.1.-, 2.5.1.33), encoded by fig|6666666.267997.peg.1740 or fig|6666666.267997.peg.2497.
- Isopentenyldiphosphate + all-trans-Hexaprenyl diphosphate => PPi + H+ + all-trans-Heptaprenyl diphosphate in the cytosol_0. trans-hexaprenyltranstransferase (EC 2.5.1.-, 2.5.1.30), encoded by fig|6666666.267997.peg.2497 or fig|6666666.267997.peg.1740.
- NADH + H+ + 4-methyl-trans-pent-2-enoyl-ACP => NAD + 4-methyl-pentanoyl-ACP in the cytosol_0. 4-methyl-trans-pent-2-enoyl-ACP:NAD+ oxidoreductase (A-specific) (EC 1.3.1.0), encoded by fig|6666666.267997.peg.3213.
- H+ + 2-Oxo acid <=> CO2 + RCHO in the cytosol_0. 2 oxo acid carboxy lyase aldehyde forming (EC 4.1.1.1), encoded by fig|6666666.267997.peg.432.
- NADH + H+ + 12-methyl-trans-tridec-2-enoyl-ACP => NAD + 12-methyl-tridecanoyl-ACP in the cytosol_0. 12-methyl-trans-tridec-2-enoyl-ACP:NAD+ oxidoreductase (A-specific) (EC 1.3.1.0), encoded by fig|6666666.267997.peg.3213.
- Protein serine <=> [Protein]-D-serine in the cytosol_0. [Protein]-L-serine epimerase (EC 5.1.1.16), encoded by fig|6666666.267997.peg.1784 or fig|6666666.267997.peg.3077.
- ATP + CoA + fa11 => PPi + AMP + fa11coa in the cytosol_0. FACOAL170(ISO) (EC 6.2.1.3), encoded by fig|6666666.267997.peg.2617.
- ATP + DPG <=> ADP + Phosphate + H+ + cDPG in the cytosol_0. cyclic 2,3-diphosphoglycerate synthase (EC 4.6.1.-), encoded by fig|6666666.267997.peg.534.
- CMP-N-acetylneuraminate + alpha-N-Acetylneuraminyl-2,3-beta-D-galactosyl-R <=> CMP + H+ + alpha-N-Acetylneuraminyl-2,8-alpha-N-acetylneuraminyl-2,3-beta-D- galactosyl-R in the cytosol_0. CMP N acetylneuraminate alpha N acetylneuraminyl 2 3 beta D galactoside alpha 2 8 N acetylneuraminyltransferase (EC 2.4.99.8), encoded by fig|6666666.267997.peg.2497.
- H2O + S-Methyl-3-phospho-1-thio-D-glycerate <=> Phosphate + H+ + S-Methyl-1-thio-D-glycerate in the cytosol_0. S-Methyl-3-phospho-1-thio-D-glycerate phosphohydrolase (EC 3.1.3.14), encoded by fig|6666666.267997.peg.2741.
- 3-Lysolecithin <=> 2-Lysolecithin in the cytosol_0. Lysolecithin 2,3-acylmutase (EC 5.4.1.1), encoded by fig|6666666.267997.peg.1730.
- 24 UDP-N-acetylglucosamine + Stearoyllipoteichoic acid (n=24), linked, unsubstituted <=> 24 UDP + Stearoyllipoteichoic acid (n=24), linked, N-acetyl-D-glucosamine in the cytosol_0. stearoyl-lipoteichoic acid synthesis (n=24), linked, N-acetylglucosamine substituted (EC 2.7.8.-), encoded by fig|6666666.267997.peg.2205.
- ATP + CoA + fa3 => PPi + AMP + fa3coa in the cytosol_0. FACOAL150(ISO) (EC 6.2.1.3), encoded by fig|6666666.267997.peg.2617.
- NAD + 3-Hydroxyisobutyrate <=> NADH + H+ + 3-Oxo-2-methylpropanoate in the cytosol_0. 3-Hydroxy-2-methylpropanoate:NAD+ oxidoreductase (EC 1.1.1.31), encoded by fig|6666666.267997.peg.3514 or fig|6666666.267997.peg.1073.
- NAD + CoA + 3-Oxo-2-methylpropanoate <=> NADH + CO2 + Propionyl-CoA in the cytosol_0. 2-Methyl-3-oxopropanoate:NAD+ oxidoreductase (CoA-propanoylating) (EC 1.2.1.27), encoded by fig|6666666.267997.peg.2324.
- NAD + Dihydrolipoamide <=> NADH + H+ + Lipoamide in the cytosol_0. Dihydrolipoamide:NAD+ oxidoreductase (EC 1.8.1.4), encoded by fig|6666666.267997.peg.3725 or fig|6666666.267997.peg.3725.
- UDP-galactose + D-Galactosyl-1,4-beta-D-glucosyl-R <=> UDP + D-Galactosyl-1,3-beta-D-galactosyl-1,4-beta-D-glucosyl-R in the cytosol_0. UDPgalactose D galactosyl 1 4 beta D glucosyl R beta 1 3 galactosyltransferase (EC 2.4.1.179), encoded by fig|6666666.267997.peg.2554.
- 24 UDP-N-acetylglucosamine + Isohexadecanoyllipoteichoic acid (n=24), linked, unsubstituted <=> 24 UDP + Isohexadecanoyllipoteichoic acid (n=24), linked, N-acetyl-D-glucosamine in the cytosol_0. isohexadecanoyl-lipoteichoic acid synthesis (n=24), linked, N-acetylglucosamine substituted (EC 2.7.8.-), encoded by fig|6666666.267997.peg.2205.
- O2 + FMNH2 + Isethionate => H2O + FMN + H+ + Sulfite + Glycolaldehyde in the cytosol_0. FMNH2-dependent monooxygenase (EC 1.14.14.5), encoded by fig|6666666.267997.peg.1434.
- H+ + Tartrate => CO2 + Glycerate in the cytosol_0. R tartrate carboxy lyase D glycerate forming (EC 4.1.1.73), encoded by fig|6666666.267997.peg.4138 and fig|6666666.267997.peg.4138.
- NADH + H+ + 8-methyl-trans-non-2-enoyl-ACP => NAD + 8-methyl-nonanoyl-ACP in the cytosol_0. 8-methyl-trans-non-2-enoyl-ACP:NAD+ oxidoreductase (A-specific) (EC 1.3.1.0), encoded by fig|6666666.267997.peg.3213.
- ATP + NH3 + Undecaprenyl-diphospho-N-acetylmuramoyl--N-acetylglucosamine-L-ala-D-glu-meso-2-6-diaminopimeloyl-D-ala-D-ala => ADP + Phosphate + H+ + Undecaprenyl-diphospho-N-acetylmuramoyl-(N-acetylglucosamine)-L-alanyl-D-glutaminyl-meso-2,6-diaminopimeloyl-D-alanyl-D-alanine in the cytosol_0. Undecaprenyl-diphospho-N-acetylmuramoyl-(N-acetylglucosamine)- (EC 6.3.1.2), encoded by fig|6666666.267997.peg.1555.
- H2O + DKDI => H+ + DKH in the cytosol_0. rxn03931 (EC 3.7.1.-), encoded by fig|6666666.267997.peg.2329.
- ATP + DKH <=> ADP + H+ + DKHP in the cytosol_0. ATP:5-dehydro-2-deoxy-D-gluconate 6-phosphotransferase, encoded by fig|6666666.267997.peg.2325 and (fig|6666666.267997.peg.2328 or fig|6666666.267997.peg.2327).
- AMP + Triphosphate <=> ADP + PPi in the cytosol_0. adenylate kinase (Inorganic triphosphate), encoded by fig|6666666.267997.peg.1225.
- H2O + 5-Hydroxyisourate => CO2 + H+ + Allantoin in the cytosol_0. rxn04133, encoded by unknown gene.
- H2O + 2-Aminobut-2-enoate <=> NH3 + 2-Oxobutyrate in the cytosol_0. 2-Aminobut-2-enoate aminohydrolase (spontaneous) (EC 4.4.1.1, 4.4.1.11, 4.4.1.2), encoded by fig|6666666.267997.peg.3643.
- H2O + Acetamide => NH3 + Acetate in the cytosol_0. Acetamide amidohydrolase (EC 3.5.1.4), encoded by fig|6666666.267997.peg.2526 or fig|6666666.267997.peg.3331.
- ATP + D-Arabinose <=> ADP + H+ + D-Arabinose5-phosphate in the cytosol_0. ATP:D-arabinose 5-phosphotransferase (EC 2.7.1.54), encoded by fig|6666666.267997.peg.783.
- 24 UDP-N-acetylglucosamine + Myristoyllipoteichoic acid (n=24), linked, unsubstituted <=> 24 UDP + Myristoyllipoteichoic acid (n=24), linked, N-acetyl-D-glucosamine in the cytosol_0. myristoyl-lipoteichoic acid synthesis (n=24), linked, N-acetylglucosamine substituted (EC 2.7.8.-), encoded by fig|6666666.267997.peg.2205.
- NADP + Protein dithiol <=> NADPH + H+ + Protein disulfide in the cytosol_0. protein dithiol NADP plus oxidoreductase (EC 1.8.1.8), encoded by fig|6666666.267997.peg.3974 or fig|6666666.267997.peg.136.
- H2O + Cystathionine => NH3 + Pyruvate + Homocysteine in the cytosol_0. Cystathionine L-homocysteine-lyase (deaminating) (EC 4.4.1.8), encoded by fig|6666666.267997.peg.233 or fig|6666666.267997.peg.580.
- NADP + H+ + Reducedferredoxin <=> NADPH + Oxidizedferredoxin in the cytosol_0. Ferredoxin:NADP+ oxidoreductase (EC 1.18.1.2), encoded by fig|6666666.267997.peg.1815.
- NADH + H+ + trans-Octodec-2-enoyl-ACP => NAD + Octodecanoyl-ACP in the cytosol_0. trans-Octodec-2-enoyl-ACP:NAD+ oxidoreductase (A-specific) (EC 1.3.1.0), encoded by fig|6666666.267997.peg.3213.
- O2 + 2 Isobutyryl-CoA => 2 H2O + 2 Methacrylyl-CoA in the cytosol_0. 2-Methylpropanoyl-CoA:oxygen 2,3-oxidoreductase (EC 1.3.99.2), encoded by fig|6666666.267997.peg.1769.
- H2O + Valeramide <=> NH3 + Valerate in the cytosol_0. Pentanamide amidohydrolase (EC 3.5.1.50), encoded by fig|6666666.267997.peg.3821.
- S-Alkyl-L-cysteine S-oxide <=> Dehydroalanine + Alkyl sulfenate in the cytosol_0. S-Alkyl-L-cysteine S-oxide alkyl-sulfenate-lyase (EC 4.4.1.4), encoded by fig|6666666.267997.peg.233.
- 24 UDP-N-acetylglucosamine + Isotetradecanoyllipoteichoic acid (n=24), linked, unsubstituted <=> 24 UDP + Isotetradecanoyllipoteichoic acid (n=24), linked, N-acetyl-D-glucosamine in the cytosol_0. isotetradecanoyl-lipoteichoic acid synthesis (n=24), linked, N-acetylglucosamine substituted (EC 2.7.8.-), encoded by fig|6666666.267997.peg.2205.
- NAD + 4-(Phosphonooxy)-threonine <=> NADH + CO2 + 3-Amino-2-oxopropyl phosphate in the cytosol_0. 4-(phosphonooxy)threonine:NAD oxidoreductase (EC 1.1.1.262), encoded by fig|6666666.267997.peg.3713 or fig|6666666.267997.peg.3782.
- heptosyl-heptosyl-kdo2-lipidA + ATP => ADP + 4 H+ + phospho-heptosyl-heptosyl-kdo2-lipidA in the cytosol_0. LPS heptose kinase I (LPS core synthesis), encoded by unknown gene.
- ADP-L-glycero-D-manno-heptose + phospho-heptosyl-heptosyl-kdo2-lipidA <=> ADP + heptosyl-phospho-heptosyl-heptosyl-kdo2-lipidA in the cytosol_0. heptosyltransferase III (LPS core synthesis), encoded by fig|6666666.267997.peg.1846.
- ATP + heptosyl-phospho-heptosyl-heptosyl-kdo2-lipidA => H+ + ADP + phospho-heptosyl-phospho-heptosyl-heptosyl-kdo2-lipidA in the cytosol_0. LPS heptose kinase II (LPS core synthesis), encoded by unknown gene.
- CMP-KDO + phospho-heptosyl-phospho-heptosyl-heptosyl-kdo2-lipidA => H+ + kdo-phospho-heptosyl-phospho-heptosyl-heptosyl-kdo2-lipidA + CMP in the cytosol_0. 3-deoxy-D-manno-octulosonic acid transferase III (LPS core biosynthesis), encoded by unknown gene.
- dTDP-rhamnose + kdo-phospho-heptosyl-phospho-heptosyl-heptosyl-kdo2-lipidA + 4 H+ => inner core oligosaccharide lipid A + dTDP in the cytosol_0. rhamnosyltransferase I (LPS core biosynthesis), encoded by unknown gene.
- UDP-glucose + inner core oligosaccharide lipid A <=> UDP + 4 H+ + glucosyl-inner core oligosaccharide lipid A in the cytosol_0. glucosyltransferase I (LPS core synthesis), encoded by fig|6666666.267997.peg.1847.
- UDP-glucose + glucosyl-inner core oligosaccharide lipid A <=> UDP + galactosyl-glucosyl-inner core oligosaccharide lipid A in the cytosol_0. galactosyltransferase I (LPS core synthesis), encoded by fig|6666666.267997.peg.2958.
- galactosyl-glucosyl-inner core oligosaccharide lipid A + UDP-glucose => glucosyl-galactosyl-glucosyl-inner core oligosaccharide lipid A + UDP in the cytosol_0. glucosyltransferase II (LPS core synthesis), encoded by unknown gene.
- glucosyl-galactosyl-glucosyl-inner core oligosaccharide lipid A + UDP-glucose => UDP + glucosyl-glucosyl-galactosyl-glucosyl-inner core oligosaccharide lipid A in the cytosol_0. glucosyltransferase III (LPS core synthesis), encoded by unknown gene.
- glucosyl-glucosyl-galactosyl-glucosyl-inner core oligosaccharide lipid A + ADP-L-glycero-D-manno-heptose => core oligosaccharide lipid A + ADP in the cytosol_0. heptosyltransferase IV (LPS core synthesis), encoded by unknown gene.
- 2 2-Octaprenylphenol + O2 => 2 2-Octaprenyl-6-hydroxyphenol in the cytosol_0. 2-octaprenylphenol hydroxylase, encoded by unknown gene.
- ATP + H2CO3 + Holo-[carboxylase] <=> ADP + Phosphate + H+ + Carboxybiotin-carboxyl-carrier protein in the cytosol_0. biotin-carboxyl-carrier-protein:carbon-dioxide ligase (ADP-forming) (EC 6.3.4.14), encoded by unknown gene and fig|6666666.267997.peg.4100 and fig|6666666.267997.peg.4009 and fig|6666666.267997.peg.4010.
- Acetyl-CoA + Carboxybiotin-carboxyl-carrier protein => Malonyl-CoA + Holo-[carboxylase] in the cytosol_0. Acetyl-CoA:carbon-dioxide ligase (ADP-forming) (EC 6.4.1.2), encoded by fig|6666666.267997.peg.3489 and fig|6666666.267997.peg.2551.